One subsystem of AGORA2 Salmonella enterica subsp enterica serovar Newport str CVM 19470, a genome-scale metabolic model of Salmonella enterica subsp enterica serovar Newport str CVM 19470, version 2.01: 16 reactions and 37 genes.

reaction | equation | compartment | EC | gene rule | PMID
S Propane 1 2 diol dehydratase | (S)-propane-1,2-diol -> H2O + Propanal | cytosol | 4.2.1.28 | (WP_001256886.1 or SEEN470_RS34780) or (SEEN470_RS34770 or WP_001090606.1) or (SEEN470_RS34775 or WP_000405049.1) | -
2-Hydroxybutyrate:NAD+ Oxidoreductase | 2-Hydroxybutyrate + NAD+ <-> 2-Oxobutanoate + H+ + NADH | cytosol | 1.1.1.27 | SEEN470_RS25510 | -
2-Oxobutanoate formate lyase | 2-Oxobutanoate + CoA -> Formate + Propanoyl-CoA | cytosol | 2.3.1.54 | (SEEN470_RS29055 or SEEN470_RS26385 or SEEN470_RS45630 or SEEN470_RS25150) or SEEN470_RS29055 | -
2-Methylcitrate Synthase | H2O + Oxaloacetate + Propanoyl-CoA -> 2-methylcitrate(3-) + CoA + H+ | cytosol | 2.3.3.5 | (SEEN470_RS43485 or WP_000132748.1) or SEEN470_RS40750 | -
2-methylcitrate dehydratase | 2-methylcitrate(3-) -> (Z)-but-2-ene-1,2,3-tricarboxylate + H2O | cytosol | 4.2.1.79 | SEEN470_RS43490 or WP_001272696.1 | -
2-methylisocitrate dehydratase | (Z)-but-2-ene-1,2,3-tricarboxylate + H2O -> (2S,3R)-3-hydroxybutane-1,2,3-tricarboxylate | cytosol | 4.2.1.99 | - | -
methylisocitrate lyase | (2S,3R)-3-hydroxybutane-1,2,3-tricarboxylate <-> Pyruvate + Succinate | cytosol | 4.1.3.30 | WP_000052223.1 or SEEN470_RS43480 | -
Malonyl CoA pyruvate carboxytransferase | Malonyl-CoA + Pyruvate <-> Acetyl-CoA + Oxaloacetate | cytosol | - | SEEN470_RS39535 | -
S 2 Methyl 3 oxopropanoyl CoA pyruvate carboxyltransferase | (S)-methylmalonyl-CoA(5-) + Pyruvate <-> Oxaloacetate + Propanoyl-CoA | cytosol | - | SEEN470_RS39535 | -
Phosphate acetyltransferase | phosphate + Propanoyl-CoA -> CoA + Propanoyl phosphate | cytosol | 2.3.1.8 | WP_000086692.1 or SEEN470_RS34025 | -
Propionate kinase | ADP + Propanoyl phosphate <-> ATP + Propionate | cytosol | 2.7.2.1 | (SEEN470_RS34020 or SEEN470_RS29050 or WP_000095689.1) or (WP_000120641.1 or WP_001001860.1 or SEEN470_RS29050) or SEEN470_RS34695 or (WP_000120641.1 or SEEN470_RS29050 or WP_001001860.1) | -
Acetate Coenzyme A Ligase (ADP-Forming) | ATP + CoA + Propionate -> ADP + phosphate + Propanoyl-CoA | cytosol | 6.2.1.13 | (SEEN470_RS43495 or WP_000010206.1) and (SEEN470_RS25885 or WP_000083877.1) | -
Acetyl Coenzyme A Synthase (Propionate) | ATP + CoA + Propionate -> AMP + Propanoyl-CoA + Diphosphate | cytosol | 6.2.1.17 | WP_000010206.1 or SEEN470_RS43495 | -
3-Hydroxypropionate Dehydrogenase | 3-hydroxypropionate + NAD+ <-> H+ + 3-oxopropanoate + NADH | cytosol | 1.1.1.59 | SEEN470_RS41130 | -
3-Oxopropanoate:NADP+ oxidoreductase (decarboxylating, CoA-acetylating) | CoA + 3-oxopropanoate + NADP+ <-> H+ + Malonyl-CoA + NADPH | cytosol | - | SEEN470_RS30490 or WP_001289141.1 or WP_000799940.1 | -
Acetoacetyl Coenzyme A:Acetate Coa-Transferase | Acetoacetate + ATP + CoA -> Acetoacetyl-CoA + AMP + Diphosphate | cytosol | 6.2.1.16 | unknown gene and (WP_000758418.1 or SEEN470_RS39905) | -

Genes: WP_001256886.1, SEEN470_RS34780, SEEN470_RS34770, WP_001090606.1, SEEN470_RS34775, WP_000405049.1, SEEN470_RS25510, SEEN470_RS41130, WP_000758418.1, SEEN470_RS39905, SEEN470_RS43495, WP_000010206.1, SEEN470_RS25885, WP_000083877.1, SEEN470_RS39535, SEEN470_RS43490, WP_001272696.1, WP_000052223.1, SEEN470_RS43480, SEEN470_RS43485, WP_000132748.1, SEEN470_RS40750, SEEN470_RS30490, WP_001289141.1, WP_000799940.1, SEEN470_RS29055, SEEN470_RS26385, SEEN470_RS45630, SEEN470_RS25150, SEEN470_RS34020, SEEN470_RS29050, WP_000095689.1, WP_000120641.1, WP_001001860.1, SEEN470_RS34695, WP_000086692.1, SEEN470_RS34025

Subsystem: Propanoate metabolism